One subsystem of AGORA2 Pediococcus acidilactici MA18 5M, a genome-scale metabolic model of Pediococcus acidilactici MA18 5M, version 2.01: 15 reactions and 24 genes.
Reactions are grouped by the subsystem they have in other AGORA2 strains.

1. 1-Pyrroline-4-hydroxy-2-carboxylate aminohydrolase (decyclizing), EC 3.5.4.22
   1-Pyrroline-4-hydroxy-2-carboxylate + Water + proton <=> 2,5-Dioxopentanoate + Ammonium  (cytoplasm)
   Genes: KIW_RS04560

2. 5-deoxyadenosine nuclosidase
   5-Deoxyadenosine + Water => 5-deoxyribose + Adenine  (cytoplasm)

3. Agmantine deiminase, EC 3.5.3.12
   agmatinium(2+) + Water => N-Carbamoylputrescine + Ammonium  (cytoplasm)
   Genes: WP_002830897.1 or WP_002830898.1 or KIW_RS00900 or KIW_RS00905

4. Arginine deiminase, EC 3.5.3.6
   L-arginine + Water => L-citrulline + Ammonium  (cytoplasm)
   Genes: WP_002830982.1 or WP_002829296.1 or KIW_RS00140 or KIW_RS00140 or WP_002829296.1 or WP_002830982.1

5. Carbamate kinase, EC 2.7.2.2
   ATP + Carbon dioxide + Ammonium <=> ADP + Carbamoyl phosphate + 2 proton  (cytoplasm)
   Genes: WP_002829297.1 or KIW_RS00135

6. N-acetylornithine carbamoyltransferase, EC 2.1.3.9
   N(2)-acetyl-L-ornithine + Carbamoyl phosphate => N-Acetyl-L-citrulline + hydrogenphosphate  (cytoplasm)
   Genes: KIW_RS03315 or WP_002831306.1

7. Creatinine iminohydrolase
   creatinine + Water + proton <=> N-Methylhydantoin + Ammonium  (cytoplasm)
   Genes: KIW_RS04550

8. L-Erythro-4-Hydroxyglutamate:2-Oxoglutarate Aminotransferase, EC 2.6.1.1
   2-Oxoglutarate + erythro-4-hydroxy-L-glutamate(1-) => 4-hydroxy-2-oxoglutarate(2-) + L-glutamate  (cytoplasm)
   Genes: KIW_RS08615 or WP_002831920.1 or KIW_RS05620

9. ornithine transacetylase, EC 2.3.1.35
   N(2)-acetyl-L-ornithine + L-glutamate <=> N-acetyl-L-glutamate(2-) + Ornithine  (cytoplasm)
   Genes: 1080365.4.504_17.peg

10. L-Arginine:glycine amidinotransferase
   4-Aminobutanoate + L-arginine <=> 4-Guanidinobutanoate + Ornithine  (cytoplasm)
   Genes: WP_002831307.1 or KIW_RS03320

11. 4-Guanidinobutanoate amidinohydrolase
   4-Guanidinobutanoate + Water <=> 4-Aminobutanoate + Urea  (cytoplasm)
   Genes: KIW_RS01155 or WP_002830223.1

12. methylthioadenosine nucleosidase, EC 3.2.2.16
   5-Methylthioadenosine + Water => 5-Methylthio-D-ribose + Adenine  (cytoplasm)
   Genes: KIW_RS05960 and KIW_RS05960

13. L-ProlineNADP+ 5-oxidoreductase, EC 1.5.1.2
   Nicotinamide adenine dinucleotide phosphate + L-proline <=> 1-Pyrroline-5-carboxylate + 2 proton + Nicotinamide adenine dinucleotide phosphate - reduced  (cytoplasm)
   Genes: KIW_RS07765 or WP_002832399.1

14. L-ProlineNAD+ 5-Oxidoreductase, EC 1.5.1.2, 1.5.99.8
   Nicotinamide adenine dinucleotide + L-proline => 1-Pyrroline-5-carboxylate + 2 proton + Nicotinamide adenine dinucleotide - reduced  (cytoplasm)
   Genes: KIW_RS07765 or WP_002832399.1

15. Succinylarginine dihydrolase, EC 2.6.1.69
   2 Water + 2 proton + N2-Succinyl-L-arginine => Carbon dioxide + 2 Ammonium + N2-Succinyl-L-ornithine  (cytoplasm)
   Genes: KIW_RS00140 or WP_002829296.1 or WP_002830982.1

Subsystem: Arginine and proline metabolism